Path2Models BMID000000142819: C5-Branched dibasic acid metabolism
Organism: Ornithobacterium rhinotracheale (strain ATCC 51463 / DSM 15997 / CCUG 23171 / LMG 9086)
2 reactions and 4 genes.
The model assigns no subsystems; reactions are grouped by the KEGG pathway of their KEGG reaction, so a group may be only a fragment of its pathway. Arrows are two-way because the pipeline did not curate directions.

- H(+) + 2 pyruvate <=> CO(2) + 2-acetyllactate in the intracellular. pyruvate:pyruvate acetaldehydetransferase (decarboxylating) (EC 2.2.1.6, 4.1.3.18), encoded by ilvB [Ornrh_1581] or ilvN [Ornrh_1582].
- CoA + itaconate(2-) + ATP <=> itaconyl-CoA(5-) + ADP + phosphate in the intracellular. Itaconate:CoA ligase (ADP-forming) (EC 6.2.1.5), encoded by sucC [Ornrh_0612] or sucD [Ornrh_0738].